Evidenced-Zma-Model_SEED_model (cropsinsilico/tissue-specific-FBA-models): Nicotinate and nicotinamide metabolism
Organism: Zea mays
21 reactions and 40 genes.
The model file names no subsystems; reactions are grouped by the subsystem or pathway that their identifiers have in BiGG, VMH, KEGG or MetaCyc, so a group may be only a fragment of its pathway.

1. NAD+ phosphohydrolase (rxn00076_c0), EC 3.6.1.9
   H2O + NAD => AMP + Nicotinamide ribonucleotide + 2 H+  (cytosol_0)
   Genes: GRMZM2G404897_T03.CDS or GRMZM2G404897_T01.CDS or GRMZM2G404897_T04.CDS or GRMZM2G404897_T02.CDS

2. ATP:nicotinamide-nucleotide adenylyltransferase (rxn00105_c0), EC 2.7.7.1
   ATP + Nicotinamide ribonucleotide => PPi + NAD  (cytosol_0)
   Genes: unknown gene

3. nicotinamide-D-ribonucleotide diphosphate phospho-alpha-D-ribosyltransferase (rxn00941_c0), EC 2.4.2.12
   PPi + Nicotinamide ribonucleotide => Nicotinamide + PRPP  (cytosol_0)
   Genes: unknown gene

4. Nicotinate D-ribonucleotide diphosphate phosphoribosyltransferase (rxn01265_c0), EC 2.4.2.11
   Niacin + PRPP => PPi + Nicotinate ribonucleotide  (cytosol_0)
   Genes: GRMZM5G862488_T02.CDS or GRMZM5G862488_T01.CDS or GRMZM2G391511_T01.CDS or GRMZM2G177561_T01.CDS or GRMZM2G046583_T01.CDS or GRMZM5G862488_T03.CDS or GRMZM5G862488_T04.CDS

5. ATP:nicotinamide-nucleotide adenylyltransferase (rxn02155_c0), EC 2.7.7.1
   ATP + Nicotinate ribonucleotide => PPi + Deamido-NAD  (cytosol_0)
   Genes: unknown gene

6. deamido-NAD ammonia ligase AMP-forming (rxn00138_c0), EC 6.3.5.1
   ATP + Deamido-NAD + NH3 => PPi + AMP + NAD + 2 H+  (cytosol_0)
   Genes: GRMZM2G049588_T02.CDS or GRMZM2G049588_T01.CDS or GRMZM2G049588_T03.CDS

7. Deamido-NAD+:L-glutamine amido-ligase (AMP-forming) (rxn00190_c0), EC 6.3.5.1
   ATP + Deamido-NAD + L-Glutamine + H2O => PPi + AMP + NAD + L-Glutamate + 2 H+  (cytosol_0)
   Genes: GRMZM2G049588_T02.CDS or GRMZM2G049588_T01.CDS or GRMZM2G049588_T03.CDS

8. Nicotinate-nucleotide pyrophosphate phosphoribosyltransferase carboxylating (rxn02402_c0), EC 2.4.2.19
   Quinolinate + PRPP + H+ => PPi + Nicotinate ribonucleotide + CO2  (cytosol_0)
   Genes: GRMZM5G887647_T02.CDS or GRMZM5G887647_T04.CDS or GRMZM5G887647_T03.CDS or GRMZM5G887647_T01.CDS

9. Nicotinamide amidohydrolase (rxn00938_c0), EC 3.5.1.19
   Nicotinamide + H2O => Niacin + NH3  (cytosol_0)
   Genes: GRMZM2G362413_T01.CDS or GRMZM2G049021_T03.CDS or GRMZM2G049021_T01.CDS or GRMZM2G169087_T01.CDS or GRMZM2G128880_T01.CDS or GRMZM2G049021_T02.CDS

10. N-ribosylnicotinamide ribohydrolase (rxn15165_c0), EC 3.2.2.-
   N-Ribosylnicotinamide + H2O <=> Nicotinamide + beta-D-Ribofuranose + H+  (cytosol_0)
   Genes: GRMZM2G386229_T01.CDS or GRMZM2G386229_T02.CDS

11. NAD diphosphatase (rxn33290_d0), EC 3.6.1.22
   H2O + NAD => AMP + Nicotinamide ribonucleotide + 2 H+  (plastid_0)
   Genes: GRMZM2G404897_T03.CDS or GRMZM2G404897_T01.CDS or GRMZM2G404897_T04.CDS or GRMZM2G404897_T02.CDS

12. Nicotinamide-nucleotide adenylyltransferase d0 (rxn31803_d0), EC 2.7.7.1
   ATP + Nicotinamide ribonucleotide => PPi + NAD  (plastid_0)
   Genes: unknown gene

13. ATP:NAD+ 2'-phosphotransferase (rxn00077_c0), EC 2.7.1.23
   ATP + NAD <=> ADP + NADP + H+  (cytosol_0)
   Genes: GRMZM2G138342_T01.CDS or GRMZM2G046498_T01.CDS or GRMZM2G106119_T01.CDS or GRMZM2G071023_T01.CDS or GRMZM2G059073_T02.CDS or GRMZM2G106119_T02.CDS or GRMZM2G059073_T01.CDS or GRMZM2G046498_T02.CDS

14. ATP:NAD+ 2'-phosphotransferase (rxn28003_d0), EC 2.7.1.23
   ATP + NAD => ADP + NADP + H+  (plastid_0)
   Genes: GRMZM2G071023_T01.CDS or GRMZM2G106119_T01.CDS or GRMZM2G046498_T01.CDS or GRMZM2G106119_T02.CDS or GRMZM2G046498_T02.CDS

15. L-aspartate oxygen oxidoreductase (rxn00338_c0), EC 1.4.3.16
   L-Aspartate + O2 => H2O2 + Iminoaspartate + H+  (cytosol_0)
   Genes: GRMZM2G139689_T02.CDS or GRMZM2G139689_T01.CDS or GRMZM2G139689_T03.CDS or GRMZM2G139689_T04.CDS

16. glycerone phosphate iminosuccinate alkyltransferase cyclizing (rxn02988_c0), EC 2.5.1.72
   Quinolinate + Phosphate + 2 H2O <=> Glycerone-phosphate + Iminoaspartate  (cytosol_0)
   Genes: GRMZM2G142836_T01.CDS or GRMZM2G061732_T01.CDS

17. L-aspartate oxidase d0 (rxn20003_d0), EC 1.4.3.16
   L-Aspartate + O2 <=> H2O2 + Iminoaspartate + H+  (plastid_0)
   Genes: GRMZM2G139689_T02.CDS or GRMZM2G139689_T01.CDS or GRMZM2G139689_T03.CDS or GRMZM2G139689_T04.CDS

18. quinolinate synthase d0 (rxn20661_d0), EC 2.5.1.72
   Quinolinate + Phosphate + 2 H2O <=> Glycerone-phosphate + Iminoaspartate  (plastid_0)
   Genes: GRMZM2G142836_T01.CDS or GRMZM2G061732_T01.CDS

19. Nicotinamide amidohydrolase (rxn00938_n0), EC 3.5.1.19
   Nicotinamide + H2O => Niacin + NH3  (nucleus_0)
   Genes: GRMZM2G169087_T01.CDS

20. nicotinate mononucleotide pyrophosphorylase carboxylating d0 (rxn20663_d0), EC 2.4.2.19
   Quinolinate + PRPP + H+ => PPi + Nicotinate ribonucleotide + CO2  (plastid_0)
   Genes: GRMZM5G887647_T02.CDS or GRMZM5G887647_T04.CDS or GRMZM5G887647_T03.CDS or GRMZM5G887647_T01.CDS

21. Nicotinamidase_d0 (rxn38279_d0), EC 3.5.1.4
   H2O + Nicotinamide => NH3 + Niacin  (plastid_0)
   Genes: GRMZM2G169087_T01.CDS

Genes: GRMZM2G404897_T03.CDS, GRMZM2G404897_T01.CDS, GRMZM2G404897_T04.CDS, GRMZM2G404897_T02.CDS, GRMZM2G138342_T01.CDS, GRMZM2G046498_T01.CDS, GRMZM2G106119_T01.CDS, GRMZM2G071023_T01.CDS, GRMZM2G059073_T02.CDS, GRMZM2G106119_T02.CDS, GRMZM2G059073_T01.CDS, GRMZM2G046498_T02.CDS, GRMZM2G049588_T02.CDS, GRMZM2G049588_T01.CDS, GRMZM2G049588_T03.CDS, GRMZM2G139689_T02.CDS, GRMZM2G139689_T01.CDS, GRMZM2G139689_T03.CDS, GRMZM2G139689_T04.CDS, GRMZM2G362413_T01.CDS, GRMZM2G049021_T03.CDS, GRMZM2G049021_T01.CDS, GRMZM2G169087_T01.CDS, GRMZM2G128880_T01.CDS, GRMZM2G049021_T02.CDS, GRMZM5G862488_T02.CDS, GRMZM5G862488_T01.CDS, GRMZM2G391511_T01.CDS, GRMZM2G177561_T01.CDS, GRMZM2G046583_T01.CDS, GRMZM5G862488_T03.CDS, GRMZM5G862488_T04.CDS, GRMZM5G887647_T02.CDS, GRMZM5G887647_T04.CDS, GRMZM5G887647_T03.CDS, GRMZM5G887647_T01.CDS, GRMZM2G142836_T01.CDS, GRMZM2G061732_T01.CDS, GRMZM2G386229_T01.CDS, GRMZM2G386229_T02.CDS